A KEGG organism pathway
Organism: Burkholderia multivorans DDS 15A-1 (Prokaryotes > Bacteria > Betaproteobacteria > Burkholderia)
Genes are placed on KEGG's reference pathway by orthology. The organism may not use every step.

[Reactions]
* 2-Chloromaleylacetate => 2-Maleylacetate. 2-Chloromaleylacetate + NADH <=> 2-Maleylacetate + NAD+ + Cl- (R05355, EC 1.3.1.32). Catalysed by maleylacetate reductase: tfdF (DM80_6522), tfdF (DM80_6512).
* Benzene-1,2,4-triol => 2-Maleylacetate. Benzene-1,2,4-triol + Oxygen <=> 2-Maleylacetate (R03891, EC 1.13.11.37). Catalysed by hydroxyquinol 1,2-dioxygenase: pnpC (DM80_6521).
* 2,5-Dichloro-carboxymethylenebut-2-en-4-olide => 2,5-Dichloro-4-oxohex-2-enedioate. 2,5-Dichloro-carboxymethylenebut-2-en-4-olide + H2O <=> 2,5-Dichloro-4-oxohex-2-enedioate (R06835, EC 3.1.1.45). Catalysed by carboxymethylenebutenolidase: DM80_1503, DM80_5536, DM80_4041.
* 2,5-Dichloro-4-oxohex-2-enedioate => 2-Chloro-3-oxoadipate. 2,5-Dichloro-4-oxohex-2-enedioate + 2 NADH + 2 H+ <=> 2-Chloro-3-oxoadipate + Hydrochloric acid + 2 NAD+ (R06848, EC 1.3.1.32). Catalysed by maleylacetate reductase: tfdF.
* Chloroacetic acid => Glycolate. Chloroacetic acid + H2O <=> Glycolate + Hydrochloric acid (R05287, EC 3.8.1.2, 3.8.1.3). Catalysed by 2-haloacid dehalogenase: DM80_1161, dehII (DM80_3709), dehII (DM80_2925); haloacetate dehalogenase: DM80_1959.
* cis-2-Chloro-4-carboxymethylenebut-2-en-1,4-olide => 2-Chloromaleylacetate. cis-2-Chloro-4-carboxymethylenebut-2-en-1,4-olide + H2O <=> 2-Chloromaleylacetate (R05511, EC 3.1.1.45). Catalysed by carboxymethylenebutenolidase: DM80_1503, DM80_5536, DM80_4041.
* trans-4-Carboxymethylenebut-2-en-4-olide => 2-Maleylacetate. trans-4-Carboxymethylenebut-2-en-4-olide + H2O <=> 2-Maleylacetate (R06838, EC 3.1.1.45). Catalysed by carboxymethylenebutenolidase: DM80_1503, DM80_5536, DM80_4041.
* 4-Chlorocatechol => 3-Chloro-cis,cis-muconate. 4-Chlorocatechol + Oxygen <=> 3-Chloro-cis,cis-muconate (R04258, EC 1.13.11.1). Catalysed by catechol 1,2-dioxygenase: catA (DM80_4616), catA (DM80_4133).
* cis-4-Carboxymethylenebut-2-en-4-olide => 2-Maleylacetate. cis-4-Carboxymethylenebut-2-en-4-olide + H2O <=> 2-Maleylacetate (R03893, EC 3.1.1.45). Catalysed by carboxymethylenebutenolidase: DM80_1503, DM80_5536, DM80_4041.
* 3-Chloro-cis,cis-muconate => Protoanemonin. 3-Chloro-cis,cis-muconate <=> Protoanemonin + Hydrochloric acid + CO2 (R05390, EC 5.5.1.1). Catalysed by muconate cycloisomerase: DM80_4132, DM80_4614.
* Protoanemonin => cis-Acetylacrylate. Protoanemonin + H2O <=> cis-Acetylacrylate (R05510, EC 3.1.1.45). Catalysed by carboxymethylenebutenolidase: DM80_1503, DM80_5536, DM80_4041.
* Tetrachlorocatechol => Tetrachloro-cis,cis-muconate. Tetrachlorocatechol + Oxygen <=> Tetrachloro-cis,cis-muconate (R09134, EC 1.13.11.1). Catalysed by catechol 1,2-dioxygenase: catA.
* 2,3,5-Trichlorodienelactone => 2,3,5-Trichloromaleylacetate. 2,3,5-Trichlorodienelactone + H2O <=> 2,3,5-Trichloromaleylacetate (R09136, EC 3.1.1.45). Catalysed by carboxymethylenebutenolidase: DM80_1503, DM80_5536, DM80_4041.
* 2,3,5-Trichloromaleylacetate => 2,4-Dichloro-3-oxoadipate. 2,3,5-Trichloromaleylacetate + 2 NADH + 2 H+ <=> 2,4-Dichloro-3-oxoadipate + 2 NAD+ + Hydrochloric acid (R09137, EC 1.3.1.32). Catalysed by maleylacetate reductase: tfdF.
* 2,3,5-Trichloromaleylacetate => 2,4-Dichloro-3-oxoadipate. 2,3,5-Trichloromaleylacetate + 2 NADPH + 2 H+ <=> 2,4-Dichloro-3-oxoadipate + 2 NADP+ + Hydrochloric acid (R09138, EC 1.3.1.32). Catalysed by maleylacetate reductase: tfdF.

The pathway described above: Chlorocyclohexane and chlorobenzene degradation - Burkholderia multivorans DDS 15A-1
KEGG pathway bmk00361
Class: Metabolism > Xenobiotics biodegradation and metabolism
